Nucleotide metabolism - Corynebacterium riegelii
KEGG pathway crie01232
Organism: Corynebacterium riegelii (Prokaryotes > Bacteria > Actinomycetota > Corynebacterium)
Genes are placed on KEGG's reference pathway by orthology. The organism may not use every step.
Only part of this genome's gene assignments is listed here.
Class: Pathway map

Deoxyribonucleotide biosynthesis, ADP/GDP/CDP/UDP => dATP/dGTP/dCTP/dUTP (module M00053, complete in this genome)
(1) ADP => dADP. dADP + Thioredoxin disulfide + H2O <=> Thioredoxin + ADP (R02017, EC 1.17.4.1). Catalysed by ribonucleoside-diphosphate reductase alpha chain: AK829_00090, AK829_10165; ribonucleoside-diphosphate reductase beta chain: AK829_00100, AK829_02415, AK829_10170.
(2) dADP <=> dATP. ATP + dADP <=> ADP + dATP (R01137, EC 2.7.4.6). Catalysed by nucleoside-diphosphate kinase: AK829_00430.
(3) New starting compound: GDP => dGDP. dGDP + Thioredoxin disulfide + H2O <=> GDP + Thioredoxin (R02019, EC 1.17.4.1). Catalysed by ribonucleoside-diphosphate reductase alpha chain: AK829_00090, AK829_10165; ribonucleoside-diphosphate reductase beta chain: AK829_00100, AK829_02415, AK829_10170.
(4) dGDP <=> dGTP. ATP + dGDP <=> ADP + dGTP (R01857, EC 2.7.4.6). Catalysed by nucleoside-diphosphate kinase: AK829_00430.
(5) New starting compound: CDP => dCDP. dCDP + Thioredoxin disulfide + H2O <=> Thioredoxin + CDP (R02024, EC 1.17.4.1). Catalysed by ribonucleoside-diphosphate reductase alpha chain: AK829_00090, AK829_10165; ribonucleoside-diphosphate reductase beta chain: AK829_00100, AK829_02415, AK829_10170.
(6) dCDP <=> dCTP. ATP + dCDP <=> ADP + dCTP (R02326, EC 2.7.4.6). Catalysed by nucleoside-diphosphate kinase: AK829_00430.
(7) New starting compound: UDP <=> dUDP. dUDP + Thioredoxin disulfide + H2O <=> Thioredoxin + UDP (R02018, EC 1.17.4.1). Catalysed by ribonucleoside-diphosphate reductase alpha chain: AK829_00090, AK829_10165; ribonucleoside-diphosphate reductase beta chain: AK829_00100, AK829_02415, AK829_10170.
(8) dUDP <=> dUTP. ATP + dUDP <=> ADP + dUTP (R02331, EC 2.7.4.6). Catalysed by nucleoside-diphosphate kinase: AK829_00430.

Pyrimidine deoxyribonucleotide biosynthesis, UDP => dTTP (module M00938, complete in this genome)
(1) UDP <=> dUDP. Reaction R02018 (AK829_00090, AK829_10165, AK829_00100, AK829_02415, AK829_10170), as in step 7 of module M00053.
(2) dUDP <=> dUTP. Reaction R02331 (AK829_00430), as in step 8 of module M00053.
(3) dUTP => dUMP. dUTP + H2O <=> dUMP + Diphosphate (R02100, EC 3.6.1.23). Catalysed by dUTP diphosphatase: AK829_02665.
(4) dUMP => dTMP. dUMP + 5,10-Methylenetetrahydrofolate <=> Dihydrofolate + dTMP (R02101, EC 2.1.1.45). Catalysed by thymidylate synthase: AK829_06130. Alternatively: 5,10-Methylenetetrahydrofolate + dUMP + NADPH + H+ <=> Tetrahydrofolate + dTMP + NADP+ (R06613, EC 2.1.1.148). Catalysed by thymidylate synthase (FAD): AK829_02295.
(5) dTMP => dTDP. ATP + dTMP <=> ADP + dTDP (R02094, EC 2.7.4.9). Catalysed by dTMP kinase: AK829_07110.
(6) dTDP <=> dTTP. ATP + dTDP <=> ADP + dTTP (R02093, EC 2.7.4.6). Catalysed by nucleoside-diphosphate kinase: AK829_00430.

Guanine ribonucleotide biosynthesis, IMP => GDP,GTP (module M00050, complete in this genome)
(1) IMP => Xanthosine 5'-phosphate. IMP + NAD+ + H2O <=> Xanthosine 5'-phosphate + NADH + H+ (R01130, EC 1.1.1.205). Catalysed by IMP dehydrogenase: AK829_07695, AK829_07700.
(2) Xanthosine 5'-phosphate => GMP. ATP + Xanthosine 5'-phosphate + Ammonia <=> AMP + Diphosphate + GMP (R01230, EC 6.3.5.2). Catalysed by GMP synthase (glutamine-hydrolysing): AK829_03305, AK829_07685. Alternatively: ATP + Xanthosine 5'-phosphate + L-Glutamine + H2O <=> AMP + Diphosphate + GMP + L-Glutamate (R01231, EC 6.3.5.2). Catalysed by GMP synthase (glutamine-hydrolysing): AK829_03305, AK829_07685.
(3) GMP <=> GDP. ATP + GMP <=> ADP + GDP (R00332, EC 2.7.4.8). Catalysed by guanylate kinase: AK829_03040.
(4) GDP <=> GTP. ATP + GDP <=> ADP + GTP (R00330, EC 2.7.4.6). Catalysed by nucleoside-diphosphate kinase: AK829_00430.

Adenine ribonucleotide biosynthesis, IMP => ADP,ATP (module M00049, complete in this genome)
(1) IMP => N6-(1,2-Dicarboxyethyl)-AMP. GTP + IMP + L-Aspartate <=> GDP + Orthophosphate + N6-(1,2-Dicarboxyethyl)-AMP (R01135, EC 6.3.4.4). Catalysed by adenylosuccinate synthase: AK829_11395.
(2) N6-(1,2-Dicarboxyethyl)-AMP => AMP. N6-(1,2-Dicarboxyethyl)-AMP <=> Fumarate + AMP (R01083, EC 4.3.2.2). Catalysed by adenylosuccinate lyase: AK829_11880.
(3) AMP <=> ADP. ATP + AMP <=> 2 ADP (R00127, EC 2.7.4.3). Catalysed by adenylate kinase: AK829_07905.
(4) ADP <=> ATP. ATP + NDP <=> ADP + Nucleoside triphosphate (R00331, EC 2.7.4.6). Catalysed by nucleoside-diphosphate kinase: AK829_00430.

Adenine ribonucleotide degradation, AMP => Urate (module M00958, partly present)
(1) AMP => IMP. Reaction R00181.
(2) IMP => Inosine. IMP + H2O <=> Inosine + Orthophosphate (R01126, EC 3.1.3.5). Catalysed by 5'-nucleotidase: AK829_02840.
(3) From the substrate of step 1: AMP => Adenosine. AMP + H2O <=> Adenosine + Orthophosphate (R00183, EC 3.1.3.5). Catalysed by 5'-nucleotidase: AK829_02840.
(4) Adenosine => Inosine. Adenosine + H2O <=> Inosine + Ammonia (R01560, EC 3.5.4.4). Catalysed by purine-nucleoside/S-methyl-5'-thioadenosine phosphorylase / adenosine deaminase: AK829_01600.
(5) Inosine <=> Hypoxanthine. Inosine + Orthophosphate <=> Hypoxanthine + alpha-D-Ribose 1-phosphate (R01863, EC 2.4.2.1). Catalysed by purine-nucleoside phosphorylase: AK829_00240; purine-nucleoside/S-methyl-5'-thioadenosine phosphorylase / adenosine deaminase: AK829_01600.
(6) Hypoxanthine => Xanthine. Reaction R01768 or R01769.
(7) Xanthine => Urate. Reaction R02103 or R02107.

Pyrimidine ribonucleotide biosynthesis, UMP => UDP/UTP,CDP/CTP (module M00052, partly present)
(1) UMP <=> UDP. ATP + UMP <=> ADP + UDP (R00158, EC 2.7.4.22). Catalysed by uridylate kinase: pyrH (AK829_02070).
(2) UDP <=> UTP. ATP + UDP <=> ADP + UTP (R00156, EC 2.7.4.6). Catalysed by nucleoside-diphosphate kinase: AK829_00430.
(3) UTP => CTP. Reaction R00571 or R00573.
(4) CTP <=> CDP. ATP + CDP <=> ADP + CTP (R00570, EC 2.7.4.6). Catalysed by nucleoside-diphosphate kinase: AK829_00430.

Guanine ribonucleotide degradation, GMP => Urate (module M00959, partly present)
(1) GMP => Guanosine. GMP + H2O <=> Guanosine + Orthophosphate (R01227, EC 3.1.3.5). Catalysed by 5'-nucleotidase: AK829_02840.
(2) Guanosine <=> Guanine. Guanosine + Orthophosphate <=> Guanine + alpha-D-Ribose 1-phosphate (R02147, EC 2.4.2.1). Catalysed by purine-nucleoside phosphorylase: AK829_00240; purine-nucleoside/S-methyl-5'-thioadenosine phosphorylase / adenosine deaminase: AK829_01600.
(3) Guanine => Xanthine. Reaction R01676.
(4) Xanthine => Urate. Reaction R02103 or R02107.

Further reactions
- AMP => Adenine. AMP + H2O <=> Adenine + D-Ribose 5-phosphate (R00182, EC 3.2.2.4). Catalysed by AMP nucleosidase: AK829_09640.
- Adenine <=> AMP. AMP + Diphosphate <=> Adenine + 5-Phospho-alpha-D-ribose 1-diphosphate (R00190, EC 2.4.2.7). Catalysed by adenine phosphoribosyltransferase: AK829_02830.
- Hypoxanthine => IMP. IMP + Diphosphate <=> Hypoxanthine + 5-Phospho-alpha-D-ribose 1-diphosphate (R01132, EC 2.4.2.8). Catalysed by hypoxanthine phosphoribosyltransferase: AK829_11675.
- dGTP => Deoxyguanosine. dGTP + H2O <=> Deoxyguanosine + Triphosphate (R01856, EC 3.1.5.1). Catalysed by dGTPase: AK829_00755.
- dGMP => Deoxyguanosine. dGMP + H2O <=> Deoxyguanosine + Orthophosphate (R01968, EC 3.1.3.5). Catalysed by 5'-nucleotidase: AK829_02840.
- Deoxyguanosine <=> Guanine. Deoxyguanosine + Orthophosphate <=> Guanine + 2-Deoxy-D-ribose 1-phosphate (R01969, EC 2.4.2.1). Catalysed by purine-nucleoside phosphorylase: AK829_00240.
- Guanine => GMP. GMP + Diphosphate <=> Guanine + 5-Phospho-alpha-D-ribose 1-diphosphate (R01229, EC 2.4.2.8). Catalysed by hypoxanthine phosphoribosyltransferase: AK829_11675.
- dGMP <=> dGDP. ATP + dGMP <=> ADP + dGDP (R02090, EC 2.7.4.8). Catalysed by guanylate kinase: AK829_03040.
- Uracil => UMP. UMP + Diphosphate <=> Uracil + 5-Phospho-alpha-D-ribose 1-diphosphate (R00966, EC 2.4.2.9). Catalysed by uracil phosphoribosyltransferase: AK829_07370; pyrimidine operon attenuation protein / uracil phosphoribosyltransferase: AK829_03005.
- UMP => Uridine. UMP + H2O <=> Uridine + Orthophosphate (R00963, EC 3.1.3.5). Catalysed by 5'-nucleotidase: AK829_02840.
- CMP => Cytidine. CMP + H2O <=> Cytidine + Orthophosphate (R00511, EC 3.1.3.5). Catalysed by 5'-nucleotidase: AK829_02840.
- CMP <=> CDP. ATP + CMP <=> ADP + CDP (R00512, EC 2.7.4.25). Catalysed by CMP/dCMP kinase: AK829_03750.
- Cytidine => Uridine. Cytidine + H2O <=> Uridine + Ammonia (R01878, EC 3.5.4.5). Catalysed by cytidine deaminase: AK829_01240.
- dUMP => dUDP. ATP + dUMP <=> ADP + dUDP (R02098, EC 2.7.4.9). Catalysed by dTMP kinase: AK829_07110.
- dUMP => Deoxyuridine. dUMP + H2O <=> Deoxyuridine + Orthophosphate (R02102, EC 3.1.3.5). Catalysed by 5'-nucleotidase: AK829_02840.
- dCMP => Deoxycytidine. dCMP + H2O <=> Deoxycytidine + Orthophosphate (R01664, EC 3.1.3.5). Catalysed by 5'-nucleotidase: AK829_02840.
- dCMP <=> dCDP. ATP + dCMP <=> ADP + dCDP (R01665, EC 2.7.4.25). Catalysed by CMP/dCMP kinase: AK829_03750.
- Deoxycytidine => Deoxyuridine. Deoxycytidine + H2O <=> Deoxyuridine + Ammonia (R02485, EC 3.5.4.5). Catalysed by cytidine deaminase: AK829_01240.
- dCTP => dUTP. dCTP + H2O <=> dUTP + Ammonia (R02325, EC 3.5.4.13). Catalysed by dCTP deaminase: AK829_11045.
- dTMP => Thymidine. dTMP + H2O <=> Thymidine + Orthophosphate (R01569, EC 3.1.3.5). Catalysed by 5'-nucleotidase: AK829_02840.
- Thymidine <=> Thymine. Thymidine + Orthophosphate <=> Thymine + 2-Deoxy-D-ribose 1-phosphate (R01570, EC 2.4.2.4). Catalysed by thymidine phosphorylase: AK829_01245.
- Inosine => Hypoxanthine. Inosine + H2O <=> Hypoxanthine + D-Ribose (R01770, EC 3.2.2.1). Catalysed by purine nucleosidase: AK829_04910.
- Adenosine => Adenine. Adenosine + H2O <=> Adenine + D-Ribose (R01245, EC 3.2.2.1). Catalysed by purine nucleosidase: AK829_04910.
- Adenosine <=> Adenine. Adenosine + Orthophosphate <=> Adenine + alpha-D-Ribose 1-phosphate (R01561, EC 2.4.2.1). Catalysed by purine-nucleoside phosphorylase: AK829_00240; purine-nucleoside/S-methyl-5'-thioadenosine phosphorylase / adenosine deaminase: AK829_01600.
- Xanthine => Xanthosine 5'-phosphate. Xanthosine 5'-phosphate + Diphosphate <=> Xanthine + 5-Phospho-alpha-D-ribose 1-diphosphate (R02142, EC 2.4.2.8). Catalysed by hypoxanthine phosphoribosyltransferase: AK829_11675.
- Xanthosine 5'-phosphate => Xanthosine. Xanthosine 5'-phosphate + H2O <=> Xanthosine + Orthophosphate (R02719, EC 3.1.3.5). Catalysed by 5'-nucleotidase: AK829_02840.
- Xanthosine => Xanthine. Xanthosine + H2O <=> Xanthine + D-Ribose (R02143, EC 3.2.2.1). Catalysed by purine nucleosidase: AK829_04910.
- Xanthosine <=> Xanthine. Xanthosine + Orthophosphate <=> Xanthine + alpha-D-Ribose 1-phosphate (R02297, EC 2.4.2.1). Catalysed by purine-nucleoside phosphorylase: AK829_00240.
- Guanosine => Guanine. Guanosine + H2O <=> Guanine + D-Ribose (R01677, EC 3.2.2.1). Catalysed by purine nucleosidase: AK829_04910.
- XTP => Xanthosine 5'-phosphate. XTP + H2O <=> Xanthosine 5'-phosphate + Diphosphate (R02720, EC 3.6.1.66). Catalysed by XTP/dITP diphosphohydrolase: AK829_00165.
- dIDP <=> dITP. ATP + dIDP <=> ADP + dITP (R03530, EC 2.7.4.6). Catalysed by nucleoside-diphosphate kinase: AK829_00430.
- dITP => 2'-Deoxyinosine 5'-phosphate. dITP + H2O <=> 2'-Deoxyinosine 5'-phosphate + Diphosphate (R03531, EC 3.6.1.66). Catalysed by XTP/dITP diphosphohydrolase: AK829_00165.
- 2'-Deoxyinosine 5'-phosphate => Deoxyinosine. 2'-Deoxyinosine 5'-phosphate + H2O <=> Deoxyinosine + Orthophosphate (R12958, EC 3.1.3.5). Catalysed by 5'-nucleotidase: AK829_02840.
- Deoxyinosine <=> Hypoxanthine. Deoxyinosine + Orthophosphate <=> Hypoxanthine + 2-Deoxy-D-ribose 1-phosphate (R02748, EC 2.4.2.1). Catalysed by purine-nucleoside phosphorylase: AK829_00240.
- IDP <=> ITP. ATP + IDP <=> ADP + ITP (R00722, EC 2.7.4.6). Catalysed by nucleoside-diphosphate kinase: AK829_00430.
- dAMP <=> dADP. ATP + dAMP <=> ADP + dADP (R01547, EC 2.7.4.3). Catalysed by adenylate kinase: AK829_07905.
- dAMP => Deoxyadenosine. dAMP + H2O <=> Deoxyadenosine + Orthophosphate (R02088, EC 3.1.3.5). Catalysed by 5'-nucleotidase: AK829_02840.
- Deoxyadenosine <=> Adenine. Deoxyadenosine + Orthophosphate <=> Adenine + 2-Deoxy-D-ribose 1-phosphate (R02557, EC 2.4.2.1). Catalysed by purine-nucleoside phosphorylase: AK829_00240.

Modules complete in this genome
- Adenine ribonucleotide biosynthesis, IMP => ADP,ATP (M00049)
- Guanine ribonucleotide biosynthesis, IMP => GDP,GTP (M00050)
- Deoxyribonucleotide biosynthesis, ADP/GDP/CDP/UDP => dATP/dGTP/dCTP/dUTP (M00053)
- Pyrimidine deoxyribonucleotide biosynthesis, UDP => dTTP (M00938)
